# Cardiolipin Biosynthesis CL(18:2(9Z,12Z)/20:4(5Z,8Z,11Z,14Z)/20:4(5Z,8Z,11Z,14Z)/20:4(5Z,8Z,11Z,14Z)) (SMP0071875, PW072891)

Organism: Mus musculus
Category: Metabolic

## Description
Cardiolipin (CL) is an important component of the inner mitochondrial membrane where it constitutes about 20% of the total lipid composition. It is essential for the optimal function of numerous enzymes that are involved in mitochondrial energy metabolism (Wikipedia). Cardiolipin biosynthesis occurs mainly in the mitochondria, but there also exists an alternative synthesis route for CDP-diacylglycerol that takes place in the endoplasmic reticulum. This second route may supplement this pathway. All membrane-localized enzymes are coloured dark green in the image. First, dihydroxyacetone phosphate (or glycerone phosphate) from glycolysis is used by the cytosolic enzyme glycerol-3-phosphate dehydrogenase [NAD(+)] to synthesize sn-glycerol 3-phosphate. Second, the mitochondrial outer membrane enzyme glycerol-3-phosphate acyltransferase esterifies an acyl-group to the sn-1 position of sn-glycerol 3-phosphate to form 1-acyl-sn-glycerol 3-phosphate (lysophosphatidic acid or LPA). Third, the enzyme 1-acyl-sn-glycerol-3-phosphate acyltransferase converts LPA into phosphatidic acid (PA or 1,2-diacyl-sn-glycerol 3-phosphate) by esterifying an acyl-group to the sn-2 position of the glycerol backbone. PA is then transferred to the inner mitochondrial membrane to continue cardiolipin synthesis. Fourth, magnesium-dependent phosphatidate cytidylyltransferase catalyzes the conversion of PA into CDP-diacylglycerol. Fifth, CDP-diacylglycerol--glycerol-3-phosphate 3-phosphatidyltransferase synthesizes phosphatidylglycerophosphate (PGP). Sixth, phosphatidylglycerophosphatase and protein-tyrosine phosphatase dephosphorylates PGP to form phosphatidylglycerol (PG). Last, cardiolipin synthase catalyzes the synthesis of cardiolipin by transferring a phosphatidyl group from a second CDP-diacylglycerol to PG. It requires a divalent metal cation cofactor.

## Steps
1. NADH + Dihydroxyacetone phosphate + Hydrogen Ion => NAD + Glycerol 3-phosphate; catalysed by Glycerol-3-phosphate dehydrogenase [NAD(+)], cytoplasmic (Gpd1)
2. Linoleoyl-CoA + Glycerol 3-phosphate => Coenzyme A + LPA(18:2(9Z,12Z)/0:0); catalysed by Glycerol-3-phosphate acyltransferase 1, mitochondrial (Gpam)
3. Arachidonyl-CoA + LPA(18:2(9Z,12Z)/0:0) => Coenzyme A + PA(18:2(9Z,12Z)/20:4(5Z,8Z,11Z,14Z)); catalysed by 1-acyl-sn-glycerol-3-phosphate acyltransferase epsilon (Agpat5)
4. Transport: PA(18:2(9Z,12Z)/20:4(5Z,8Z,11Z,14Z)) [Mitochondrial Outer Membrane] => PA(18:2(9Z,12Z)/20:4(5Z,8Z,11Z,14Z)) [Mitochondrial Inner Membrane]
5. Cytidine triphosphate + PA(18:2(9Z,12Z)/20:4(5Z,8Z,11Z,14Z)) => CDP-DG(18:2(9Z,12Z)/20:4(5Z,8Z,11Z,14Z)) + Pyrophosphate; catalysed by Phosphatidate cytidylyltransferase 2 (Cds2); EC 2.7.7.41
6. CDP-DG(18:2(9Z,12Z)/20:4(5Z,8Z,11Z,14Z)) + Glycerol 3-phosphate => Cytidine monophosphate + PGP(18:2(9Z,12Z)/20:4(5Z,8Z,11Z,14Z)); catalysed by CDP-diacylglycerol--glycerol-3-phosphate 3-phosphatidyltransferase, mitochondrial (Pgs1); EC 2.7.8.5
7. Water + PGP(18:2(9Z,12Z)/20:4(5Z,8Z,11Z,14Z)) => PG(18:2(9Z,12Z)/20:4(5Z,8Z,11Z,14Z)) + Phosphate; catalysed by Phosphatidylglycerophosphatase and protein-tyrosine phosphatase 1 (Ptpmt1)
8. PG(18:2(9Z,12Z)/20:4(5Z,8Z,11Z,14Z)) + CDP-DG(20:4(5Z,8Z,11Z,14Z)/20:4(5Z,8Z,11Z,14Z)) => Cytidine monophosphate + CL(18:2(9Z,12Z)/20:4(5Z,8Z,11Z,14Z)/20:4(5Z,8Z,11Z,14Z)/20:4(5Z,8Z,11Z,14Z)); catalysed by Cardiolipin synthase (CMP-forming) (Crls1)

## Linked pathways
Glycolysis via Dihydroxyacetone phosphate

## Proteins
Glycerol-3-phosphate acyltransferase 1, mitochondrial (Gpam, Q61586); Phosphatidylglycerophosphatase and protein-tyrosine phosphatase 1 (Ptpmt1, Q66GT5); CDP-diacylglycerol--glycerol-3-phosphate 3-phosphatidyltransferase, mitochondrial (Pgs1, Q8BHF7); Phosphatidate cytidylyltransferase 2 (Cds2, Q99L43); 1-acyl-sn-glycerol-3-phosphate acyltransferase epsilon (Agpat5, Q9D1E8); Cardiolipin synthase (CMP-forming) (Crls1, Q80ZM8); Glycerol-3-phosphate dehydrogenase [NAD(+)], cytoplasmic (Gpd1, P13707)

## Metabolites
Arachidonyl-CoA; CDP-DG(18:2(9Z,12Z)/20:4(5Z,8Z,11Z,14Z)); CDP-DG(20:4(5Z,8Z,11Z,14Z)/20:4(5Z,8Z,11Z,14Z)); CL(18:2(9Z,12Z)/20:4(5Z,8Z,11Z,14Z)/20:4(5Z,8Z,11Z,14Z)/20:4(5Z,8Z,11Z,14Z)); Coenzyme A; Cytidine monophosphate; Cytidine triphosphate; Dihydroxyacetone phosphate; Glycerol 3-phosphate; Hydrogen Ion; LPA(18:2(9Z,12Z)/0:0); Linoleoyl-CoA; NAD; NADH; PA(18:2(9Z,12Z)/20:4(5Z,8Z,11Z,14Z)); PG(18:2(9Z,12Z)/20:4(5Z,8Z,11Z,14Z)); PGP(18:2(9Z,12Z)/20:4(5Z,8Z,11Z,14Z)); Phosphate; Pyrophosphate; Water